One subsystem of blankName (saracardoso/Metabolic_Models), a genome-scale metabolic model of Homo sapiens: 57 reactions and 31 genes.

1. MAR01437, EC 2.3.3.10
   acetoacetyl-CoA + acetyl-CoA + H2O => CoA + H+ + HMG-CoA  (cytosol)
   Genes: HMGCS1
   Evidence: PMID 7913309, 11087424, 11108725, 1358203, 7893153
   KEGG R01978; MetaNetX MNXR100660, MNXR107257

2. MAR01451, EC 4.1.1.33
   (R)-5-diphosphomevalonate + ATP => ADP + CO2 + isopentenyl-pPP + Pi  (cytosol)
   Genes: MVD
   Evidence: PMID 8626466, 11108725, 12121718, 12520181, 12736493, 12913254, 14972328, 15467276, 17180682, 8626466, 9375384
   KEGG R01121; MetaNetX MNXR124221, MNXR97776

3. MAR01457, EC 2.5.1.1, 2.5.1.10, 2.5.1.29
   dimethylallyl-PP + isopentenyl-pPP => geranyl-PP + PPi  (cytosol)
   Genes: GGPS1 or FDPS
   Evidence: PMID 10026212, 9741684, 16684881, 11108725, 12121718, 17180682, 7295734, 8119922, 8188698
   KEGG R01658; MetaNetX MNXR97512

4. MAR01460, EC 2.5.1.1, 2.5.1.10, 2.5.1.29
   geranyl-PP + isopentenyl-pPP => farnesyl-PP + PPi  (cytosol)
   Genes: GGPS1 or FDPS
   Evidence: PMID 10026212, 9741684, 16684881, 11108725, 12121718, 17180682, 7295734, 8119922, 8188698
   KEGG R02003; MetaNetX MNXR99634

5. MAR01531, EC 1.14.13.15
   H+ + NADH + O2 + provitamin D3 => 27alpha-hydroxy-7-dehydrocholesterol + H2O + NAD+  (cytosol)
   Genes: CYP27A1
   Evidence: PMID 11254748, 12581873
   MetaNetX MNXR103635 Closed in the default model.

6. MAR01570, EC 1.3.1.72
   H+ + NADPH + zymosterol => cholestenol + NADP+  (cytosol)
   Genes: DHCR24
   Evidence: PMID 12162789, 9291139, 9638657
   KEGG R07498; MetaNetX MNXR105284

7. MAR01577, EC 4.1.3.4
   HMG-CoA => acetoacetate + acetyl-CoA  (mitochondria)
   Genes: HMGCL or HMGCLL1
   Evidence: PMID 8440722, 164460, 8440722
   KEGG R01360; MetaNetX MNXR100662, MNXR106950 Closed in the default model.

8. MAR01576, EC 6.2.1.16
   acetoacetate + ATP + CoA => acetoacetyl-CoA + AMP + PPi  (mitochondria)
   Genes: AACS
   Evidence: PMID 4073493
   Rhea 16118, 16117; KEGG R01357; MetaNetX MNXR95136 Closed in the default model.

9. MAR03105, EC 2.3.1.9
   acetoacetyl-CoA + CoA <=> 2 acetyl-CoA  (peroxisome)
   Genes: ACAT2
   Evidence: PMID 10064897, 10806397, 1121274, 11330060, 15733928, 1679347, 16927236, 17236799, 1735445, 1979337, 3194209, 6131897, 6378901, 7911016, 8241273
   Rhea 21039, 21036; KEGG R00238; MetaNetX MNXR95194

10. MAR04630, EC 1.1.1.34
   2 H+ + HMG-CoA + 2 NADPH => (R)-mevalonate + CoA + 2 NADP+  (peroxisome)
   Genes: HMGCR
   Evidence: PMID 10698924, 11108725, 12454262, 3745272, 3883347
   KEGG R02082; MetaNetX MNXR107304 Closed in the default model.

11. Mevalonate Kinase (ATP), EC 2.7.1.36
   (R)-mevalonate + ATP => ADP + H+ + (R)-5-phosphomevalonate  (peroxisome)
   Genes: MVK
   Evidence: PMID 11111079
   Rhea 17066, 17065; MetaNetX MNXR101495

12. Phosphomevalonate Kinase, EC 2.7.4.2
   ATP + (R)-5-phosphomevalonate => ADP + (R)-5-diphosphomevalonate  (peroxisome)
   Genes: PMVK
   Evidence: PMID 11111079
   Rhea 16342, 16341; MetaNetX MNXR103043

13. Diphosphomevalonate Decarboxylase, EC 4.1.1.33
   ATP + (R)-5-diphosphomevalonate => ADP + CO2 + isopentenyl-pPP + Pi  (peroxisome)
   Genes: MVD
   Evidence: PMID 8188698
   MetaNetX MNXR97776

14. Dimethylallyltranstransferase, EC 2.5.1.1
   isopentenyl-pPP + dimethylallyl-PP => PPi + geranyl-PP  (peroxisome)
   Genes: FDPS
   Evidence: PMID 8188698
   MetaNetX MNXR97512

15. Geranyltranstransferase, EC 2.5.1.10
   isopentenyl-pPP + geranyl-PP => PPi + farnesyl-PP  (peroxisome)
   Genes: FDPS
   Evidence: PMID 8188698
   MetaNetX MNXR99634

16. Isopentenyl-Diphosphate D-Isomerase, EC 5.3.3.2
   isopentenyl-pPP <=> dimethylallyl-PP  (peroxisome)
   Genes: IDI1 or IDI2
   Evidence: PMID 11111079
   MetaNetX MNXR100796

17. Hydroxymethylglutaryl Coenzyme A Lyase, EC 4.1.3.4
   HMG-CoA => acetyl-CoA + acetoacetate  (peroxisome)
   Genes: HMGCL
   Evidence: PMID 11111079
   MetaNetX MNXR100662

18. Cytochrome P450 Lanosterol 14-Alpha-Demethylase (NADP), EC 1.14.14.1
   2 H+ + lanosterol + 3 NADPH + 3 O2 => 4,4-dimethyl-5alpha-cholesta-8,14,24-trien-3beta-ol + formate + 4 H2O + 3 NADP+  (cytosol)
   Genes: CYP4F8
   Evidence: PMID 10405341
   MetaNetX MNXR101115 Closed in the default model.

19. Cholesterol Monooxygenase
   cholesterol + H+ + NADPH + O2 => H2O + NADP+ + 20-hydroxycholesterol  (mitochondria)
   Evidence: PMID 1525048
   MetaNetX MNXR102300 Closed in the default model.

20. Squalene Synthase, EC 2.5.1.21
   H+ + NADPH + 2 farnesyl-PP => NADP+ + 2 PPi + squalene  (endoplasmic reticulum)
   Genes: FDFT1
   Evidence: PMID 1318747
   MetaNetX MNXR104529

21. Squalene Epoxidase, Endoplasmic Reticular (NADP), EC 1.14.99.7
   H+ + NADPH + O2 + squalene => H2O + NADP+ + squalene 2,3-oxide  (endoplasmic reticulum)
   Genes: SQLE
   Evidence: PMID 1964954
   MetaNetX MNXR104447

22. Lanosterol Synthase, EC 5.4.99.7
   squalene 2,3-oxide => lanosterol  (endoplasmic reticulum)
   Genes: LSS
   Evidence: PMID 17925399, 17925400, 18830876, 18830877
   MetaNetX MNXR101117

23. Lanosterol, NADPH:Oxygen Oxidoreductase (14-Methyl Cleaving), EC 1.14.13.70
   2 H+ + 3 NADPH + 3 O2 + lanosterol => formate + 4 H2O + 3 NADP+ + 4,4-dimethyl-5alpha-cholesta-8,14,24-trien-3beta-ol  (endoplasmic reticulum)
   Genes: CYP51A1
   Evidence: PMID 11969204, 7946524
   MetaNetX MNXR101115

24. C-14 Sterol Reductase, EC 1.3.1.70
   H+ + NADPH + 4,4-dimethyl-5alpha-cholesta-8,14,24-trien-3beta-ol => NADP+ + 14-demethyllanosterol  (endoplasmic reticulum)
   Genes: TM7SF2
   Evidence: PMID 16784888
   MetaNetX MNXR96383 Closed in the default model.

25. C-4 Sterol Methyl Oxidase (4, 4-Dimethylzymosterol), EC 4.2.1.17
   3 H+ + 3 NADPH + 3 O2 + 14-demethyllanosterol => 4 H2O + 3 NADP+ + 4alpha-carboxy-4beta-methyl-5alpha-cholesta-8,24-dien-3beta-ol  (endoplasmic reticulum)
   Genes: MSMO1
   MetaNetX MNXR94990

26. C-3 Sterol Dehydrogenase (4-Methylzymosterol)
   NADP+ + 4alpha-carboxy-4beta-methyl-5alpha-cholesta-8,24-dien-3beta-ol => CO2 + H+ + NADPH + 3-keto-4-methylzymosterol  (endoplasmic reticulum)
   Genes: NSDHL
   Evidence: PMID 10710235, 14506130
   MetaNetX MNXR95038

27. C-4 Methyl Sterol Oxidase
   NADP+ + O2 + 3-keto-4-methylzymosterol => CO2 + H+ + NADPH + Zymosterol Intermediate 2  (endoplasmic reticulum)
   Genes: NSDHL
   MetaNetX MNXR96419

28. C-3 Sterol Keto Reductase (Zymosterol), EC 4.2.1.17
   H+ + NADPH + Zymosterol Intermediate 2 => NADP+ + zymosterol  (endoplasmic reticulum)
   Genes: HSD17B4
   Evidence: PMID 12829805
   MetaNetX MNXR96413

29. 3-Beta-Hydroxysteroid-Delta (8), Delta (7)-Isomerase, EC 5.3.3.5
   zymosterol => 5alpha-cholesta-7,24-dien-3beta-ol  (endoplasmic reticulum)
   Genes: EBP
   Evidence: PMID 10391219
   MetaNetX MNXR96689

30. Lathosterol Oxidase, EC 1.3.3.2
   H+ + NADPH + O2 + 5alpha-cholesta-7,24-dien-3beta-ol => 2 H2O + NADP+ + 7-dehydrodesmosterol  (endoplasmic reticulum)
   Genes: SC5D
   Evidence: PMID 10344195
   MetaNetX MNXR101244

31. 7-Dehydrocholesterol Reductase, EC 1.3.1.21
   H+ + NADPH + 7-dehydrodesmosterol => NADP+ + desmosterol  (endoplasmic reticulum)
   Genes: DHCR7
   Evidence: PMID 9465114
   MetaNetX MNXR97383

32. 24-Dehydrocholesterol Reductase [Precursor], EC 2.3.1.42
   FADH2 + desmosterol => cholesterol + FAD  (endoplasmic reticulum)
   Genes: DHCR24
   Evidence: PMID 17984220, 19520779, 19520780
   MetaNetX MNXR97382

33. Desmosterol Reductase
   H+ + NADPH + desmosterol => cholesterol + NADP+  (endoplasmic reticulum)
   Genes: DHCR24
   Evidence: PMID 17015489, 18216769, 6833883, 11229876

34. Lanosterol D24-Reductase, EC 1.3.1.72
   NADP+ + lathosterol <=> H+ + NADPH + 5alpha-cholesta-7,24-dien-3beta-ol  (endoplasmic reticulum)
   Genes: DHCR24
   Evidence: PMID 7946524
   MetaNetX MNXR96690

35. Delta24-Sterol Reductase, EC 1.3.1.72
   H+ + NADPH + zymosterol <=> NADP+ + cholestenol  (endoplasmic reticulum)
   Genes: DHCR24
   Evidence: PMID 12162789, 9291139, 9638657
   MetaNetX MNXR105284

36. 3-Beta-Hydroxysteroid-Delta (8), Delta (7)-Isomerase, EC 5.3.3.5
   cholestenol => lathosterol  (endoplasmic reticulum)
   Genes: EBP
   Evidence: PMID 10391219
   MetaNetX MNXR96687

37. Lathosterol Oxidase, EC 1.3.3.2
   H+ + NADPH + O2 + lathosterol => 2 H2O + NADP+ + provitamin D3  (endoplasmic reticulum)
   Genes: SC5D or CYP7A1
   Evidence: PMID 10344195
   MetaNetX MNXR101245

38. 7-Dehydrocholesterol Reductase, EC 1.3.1.21
   H+ + NADPH + provitamin D3 => cholesterol + NADP+  (endoplasmic reticulum)
   Genes: DHCR7
   Evidence: PMID 15670717
   MetaNetX MNXR97384

39. 5Alpha-Cholest-7-En-3Beta-Ol Delta7-Delta8-Isomerase, EC 5.3.3.5
   lathosterol <=> cholestenol  (endoplasmic reticulum)
   Genes: EBP
   Evidence: PMID 12133002, 4475632, 5810070

40. C-4 Methyl Sterol Oxidase
   NAD+ + O2 + 3-keto-4-methylzymosterol => CO2 + H+ + NADH + Zymosterol Intermediate 2  (endoplasmic reticulum)
   Genes: MSMO1 or NSDHL
   MetaNetX MNXR96420 Closed in the default model.

41. Hydroxysteroid (17-Beta) Dehydrogenase 7, EC 1.1.1.270
   3 H+ + NADP+ + 3-keto-4-methylzymosterol <=> NADPH + 4alpha-methylzymosterol  (endoplasmic reticulum)
   Genes: HSD17B7
   Evidence: PMID 10544267, 12732193, 12829805

42. Biosynthesis of Steroids Enzyme Catalyzed
   2 H2O + 4alpha-methylzymosterol => CO2 + 6 H+ + zymosterol  (endoplasmic reticulum)
   Evidence: PMID 11108725

43. C-3 Sterol Dehydrogenase (4-Methylzymosterol)
   NAD+ + 4alpha-carboxy-4beta-methyl-5alpha-cholesta-8,24-dien-3beta-ol => CO2 + H+ + NADH + 3-keto-4-methylzymosterol  (endoplasmic reticulum)
   Genes: NSDHL
   Evidence: PMID 12829805
   MetaNetX MNXR96410 Closed in the default model.

44. 4, 4-Dimethyl-5A-Cholesta-8, 24-Dien-3B-Ol:NADP+ D14-Oxidoreductase, EC 1.3.1.70
   NADP+ + 14-demethyllanosterol <=> H+ + NADPH + 4,4-dimethyl-5alpha-cholesta-8,14,24-trien-3beta-ol  (endoplasmic reticulum)
   Genes: TM7SF2
   Evidence: PMID 11969204, 7946524

45. Methylsterol Monooxygenase, EC 1.14.13.72
   H+ + NADPH + 2 O2 + 14-demethyllanosterol => 2 H2O + NADP+ + 4alpha-carboxy-4beta-methyl-5alpha-cholesta-8,24-dien-3beta-ol  (endoplasmic reticulum)
   Evidence: PMID 14653780, 6299366, 7430141 Closed in the default model.

46. Presqualene Diphosphate:Farnesyl-Diphosphate Farnesyltransferase, EC 2.5.1.21
   H+ + NADPH + presqualene-PP <=> NADP+ + PPi + squalene  (endoplasmic reticulum)
   Genes: FDFT1
   Evidence: PMID 10449533, 1527001, 7864626, 8509416

47. Farnesyl-Diphosphate:Farnesyl-Diphosphate Farnesyltransferase, EC 2.5.1.21
   2 farnesyl-PP <=> PPi + presqualene-PP  (endoplasmic reticulum)
   Genes: FDFT1
   Evidence: PMID 11108725, 1527001, 17180682, 7864626, 8509416

48. RE3180C
   3 24,25-dihydrolanosterol + CO2 => 2 H2O + 3 4,4-Dimethylcholesta-8(9),14-Dien-3Beta-Ol + 4 One Carbon Unit  (cytosol)
   Evidence: PMID 11111101 Closed in the default model.

49. Delta14-Sterol Reductase, EC 1.3.1.70
   H+ + NADPH + 4,4-Dimethylcholesta-8(9),14-Dien-3Beta-Ol => 4,4-dimethyl-5alpha-cholesta-8-en-3-beta-ol + NADP+  (cytosol)
   Genes: TM7SF2
   Evidence: PMID 11111101 Closed in the default model.

50. RE3181C
   CO2 + 3 lanosterol => 3 4,4-dimethyl-5alpha-cholesta-8,14,24-trien-3beta-ol + 2 H2O + 4 One Carbon Unit  (cytosol)
   Evidence: PMID 11111101 Closed in the default model.

51. Hydrolysis of 1-Gamma-Linolenoyl-Cholesterol, Cholesterol-Ester (18:3, Delta 6, 9, 12), EC 3.1.1.13
   H2O + 1-Gamma-Linolenoyl-Cholesterol, Cholesterol-Ester (18:3, Delta 6, 9, 12) => cholesterol + gamma-linolenate + H+  (lysosome)
   Genes: LIPA or CEL
   Evidence: PMID 377822 Closed in the default model.

52. Hydrolysis of 1-Linoleoyl-Cholesterol, Cholesterol-Ester (18:2, Delta 9, 12), EC 3.1.1.13
   H2O + 1-Linoleoyl-Cholesterol, Cholesterol-Ester (18:2, Delta 9, 12) => cholesterol + H+ + linoleate  (lysosome)
   Genes: LIPA or CEL
   Evidence: PMID 377822 Closed in the default model.

53. Hydrolysis of 1-Vaccenoyl-Cholesterol, Cholesterol-Ester (18:1, Delta 11), EC 3.1.1.13
   H2O + 1-Vaccenoyl-Cholesterol, Cholesterol-Ester (18:1, Delta 11) => cholesterol + cis-vaccenic acid + H+  (lysosome)
   Genes: LIPA or CEL
   Evidence: PMID 377822 Closed in the default model.

54. Hydrolysis of 1-Timnodnoyl-Cholesterol, Cholesterol-Ester (20:5, Delta 5, 8, 11, 14, 17), EC 3.1.1.13
   H2O + 1-Timnodnoyl-Cholesterol, Cholesterol-Ester (20:5, Delta 5,8,11,14,17) => cholesterol + EPA + H+  (lysosome)
   Genes: LIPA or CEL
   Evidence: PMID 377822 Closed in the default model.

55. Hydrolysis of Cholesteryl Arachidonate, Cholesterol-Ester (20:4, Delta 5, 8, 11, 14), EC 3.1.1.13
   H2O + Cholesteryl Arachidonate, Cholesterol-Ester (20:4, Delta 5,8,11,14) => arachidonate + cholesterol + H+  (lysosome)
   Genes: LIPA or CEL
   Evidence: PMID 377822 Closed in the default model.

56. Hydrolysis of Cholesteryl Docosahexanoate, Cholesterol-Ester (22:6, Delta 4, 7, 10, 13, 16, 19), EC 3.1.1.13
   H2O + Cholesteryl Docosahexanoate, Cholesterol-Ester (22:6, Delta 4,7,10,13,16,19) => cholesterol + DHA + H+  (lysosome)
   Genes: LIPA or CEL
   Evidence: PMID 377822 Closed in the default model.

57. Formation of Mevalonate-Lactone
   (R)-mevalonate + H+ => H2O + Mevalonate-Lactone  (cytosol)
   Evidence: PMID 11522061 Closed in the default model.

Genes: HMGCS1, MVD, GGPS1, FDPS, CYP27A1, DHCR24, AACS, HMGCL, HMGCLL1, ACAT2, HMGCR, TM7SF2, NSDHL, HSD17B4, MSMO1, DHCR7, EBP, IDI1, IDI2, CYP4F8, LSS, SC5D, CYP7A1, MVK, PMVK, SQLE, FDFT1, CYP51A1, HSD17B7, LIPA, CEL

Subsystem: Cholesterol metabolism